Cardiolipin Biosynthesis CL(8:0/11:0/i-18:0/18:2(9Z,11Z)) (SMP0667883)

Organism: Rattus norvegicus
Category: Metabolite Pathway / Metabolic
Propagated by homology from SMP0226928

Summary
Cardiolipin (CL) is an important component of the inner mitochondrial membrane where it constitutes about 20% of the total lipid composition. It is essential for the optimal function of numerous enzymes that are involved in mitochondrial energy metabolism (Wikipedia). Cardiolipin biosynthesis occurs mainly in the mitochondria, but there also exists an alternative synthesis route for CDP-diacylglycerol that takes place in the endoplasmic reticulum. This second route may supplement this pathway. All membrane-localized enzymes are coloured dark green in the image. First, dihydroxyacetone phosphate (or glycerone phosphate) from glycolysis is used by the cytosolic enzyme glycerol-3-phosphate dehydrogenase [NAD(+)] to synthesize sn-glycerol 3-phosphate. Second, the mitochondrial outer membrane enzyme glycerol-3-phosphate acyltransferase esterifies an acyl-group to the sn-1 position of sn-glycerol 3-phosphate to form 1-acyl-sn-glycerol 3-phosphate (lysophosphatidic acid or LPA). Third, the enzyme 1-acyl-sn-glycerol-3-phosphate acyltransferase converts LPA into phosphatidic acid (PA or 1,2-diacyl-sn-glycerol 3-phosphate) by esterifying an acyl-group to the sn-2 position of the glycerol backbone. PA is then transferred to the inner mitochondrial membrane to continue cardiolipin synthesis. Fourth, magnesium-dependent phosphatidate cytidylyltransferase catalyzes the conversion of PA into CDP-diacylglycerol. Fifth, CDP-diacylglycerol--glycerol-3-phosphate 3-phosphatidyltransferase synthesizes phosphatidylglycerophosphate (PGP). Sixth, phosphatidylglycerophosphatase and protein-tyrosine phosphatase dephosphorylates PGP to form phosphatidylglycerol (PG). Last, cardiolipin synthase catalyzes the synthesis of cardiolipin by transferring a phosphatidyl group from a second CDP-diacylglycerol to PG. It requires a divalent metal cation cofactor.

References
PMID 15057822, PMID 22673903, PMID 15489334, PMID 15632090